Probable phospholipid-transporting ATPase VD (gene ATP10D, UniProt Q9P241, HMDBP01239, locus 4p12); also called ATPase class V type 10D (part 14 of 22)

Organism: Homo sapiens

Associated metabolites
PA(18:3(6Z,9Z,12Z)/20:4(5Z,8Z,11Z,14Z)-OH(19S)); PA(18:3(6Z,9Z,12Z)/20:4(5Z,8Z,11Z,14Z)-OH(20)); PA(18:3(6Z,9Z,12Z)/20:4(6E,8Z,11Z,13E)-2OH(5S,15S)); PA(18:3(6Z,9Z,12Z)/20:4(6E,8Z,11Z,14Z)+=O(5)); PA(18:3(6Z,9Z,12Z)/20:4(6E,8Z,11Z,14Z)-OH(5S)); PA(18:3(6Z,9Z,12Z)/20:4(6Z,8E,10E,14Z)-2OH(5S,12R)); PA(18:3(6Z,9Z,12Z)/20:4(7E,9E,11Z,13E)-3OH(5S,6R,15S)); PA(18:3(6Z,9Z,12Z)/20:4(8Z,11Z,14Z,17Z)); PA(18:3(6Z,9Z,12Z)/20:4(8Z,11Z,14Z,17Z)-2OH(5S,6R)); PA(18:3(6Z,9Z,12Z)/20:5(5Z,8Z,10E,14Z,17Z)-OH(12)); PA(18:3(6Z,9Z,12Z)/20:5(5Z,8Z,11Z,14Z,16E)-OH(18)); PA(18:3(6Z,9Z,12Z)/20:5(5Z,8Z,11Z,14Z,16E)-OH(18R)); PA(18:3(6Z,9Z,12Z)/20:5(5Z,8Z,11Z,14Z,17Z)); PA(18:3(6Z,9Z,12Z)/20:5(6E,8Z,11Z,14Z,17Z)-OH(5)); PA(18:3(6Z,9Z,12Z)/20:5(7Z,9Z,11E,13E,17Z)-3OH(5,6,15)); PA(18:3(6Z,9Z,12Z)/22:0); PA(18:3(6Z,9Z,12Z)/22:1(13Z)); PA(18:3(6Z,9Z,12Z)/22:2(13Z,16Z)); PA(18:3(6Z,9Z,12Z)/22:4(7Z,10Z,13Z,16Z)); PA(18:3(6Z,9Z,12Z)/22:5(4Z,7Z,10Z,13Z,16Z)); PA(18:3(6Z,9Z,12Z)/22:5(4Z,7Z,10Z,13Z,19Z)-O(16,17)); PA(18:3(6Z,9Z,12Z)/22:5(7Z,10Z,13Z,16Z,19Z)); PA(18:3(6Z,9Z,12Z)/22:6(4Z,7Z,10Z,12E,16Z,19Z)-OH(14)); PA(18:3(6Z,9Z,12Z)/22:6(4Z,7Z,10Z,13E,15E,19Z)-OH(17)); PA(18:3(6Z,9Z,12Z)/22:6(4Z,7Z,10Z,13Z,16Z,19Z)); PA(18:3(6Z,9Z,12Z)/22:6(4Z,7Z,11E,13Z,15E,19Z)-2OH(10S,17)); PA(18:3(6Z,9Z,12Z)/22:6(4Z,8Z,10Z,13Z,16Z,19Z)-OH(7)); PA(18:3(6Z,9Z,12Z)/22:6(5Z,7Z,10Z,13Z,16Z,19Z)-OH(4)); PA(18:3(6Z,9Z,12Z)/22:6(5Z,8E,10Z,13Z,15E,19Z)-2OH(7S, 17S)); PA(18:3(6Z,9Z,12Z)/24:0); PA(18:3(6Z,9Z,12Z)/24:1(15Z)); PA(18:3(6Z,9Z,12Z)/5-iso PGF2VI); PA(18:3(6Z,9Z,12Z)/6 keto-PGF1alpha); PA(18:3(6Z,9Z,12Z)/LTE4); PA(18:3(6Z,9Z,12Z)/PGD1); PA(18:3(6Z,9Z,12Z)/PGD2); PA(18:3(6Z,9Z,12Z)/PGE1); PA(18:3(6Z,9Z,12Z)/PGE2); PA(18:3(6Z,9Z,12Z)/PGF1alpha); PA(18:3(6Z,9Z,12Z)/PGF2alpha); PA(18:3(6Z,9Z,12Z)/PGJ2); PA(18:3(6Z,9Z,12Z)/TXB2); PA(18:3(9,11,15)-OH(13)/10:0); PA(18:3(9,11,15)-OH(13)/12:0); PA(18:3(9,11,15)-OH(13)/13:0); PA(18:3(9,11,15)-OH(13)/14:0); PA(18:3(9,11,15)-OH(13)/14:1(9Z)); PA(18:3(9,11,15)-OH(13)/15:0); PA(18:3(9,11,15)-OH(13)/16:0); PA(18:3(9,11,15)-OH(13)/16:1(9Z)); PA(18:3(9,11,15)-OH(13)/17:0); PA(18:3(9,11,15)-OH(13)/18:0); PA(18:3(9,11,15)-OH(13)/18:1(11Z)); PA(18:3(9,11,15)-OH(13)/18:1(9Z)); PA(18:3(9,11,15)-OH(13)/18:2(9Z,11Z)); PA(18:3(9,11,15)-OH(13)/18:2(9Z,12Z)); PA(18:3(9,11,15)-OH(13)/18:3(6Z,9Z,12Z)); PA(18:3(9,11,15)-OH(13)/18:3(9Z,12Z,15Z)); PA(18:3(9,11,15)-OH(13)/18:4(6Z,9Z,12Z,15Z)); PA(18:3(9,11,15)-OH(13)/19:0); PA(18:3(9,11,15)-OH(13)/19:2(10Z,13Z)); PA(18:3(9,11,15)-OH(13)/20:0); PA(18:3(9,11,15)-OH(13)/20:1(11Z)); PA(18:3(9,11,15)-OH(13)/20:2(11Z,14Z)); PA(18:3(9,11,15)-OH(13)/20:3(5Z,8Z,11Z)); PA(18:3(9,11,15)-OH(13)/20:3(8Z,11Z,14Z)); PA(18:3(9,11,15)-OH(13)/20:4(5Z,8Z,11Z,14Z)); PA(18:3(9,11,15)-OH(13)/20:4(8Z,11Z,14Z,17Z)); PA(18:3(9,11,15)-OH(13)/20:5(5Z,8Z,11Z,14Z,17Z)); PA(18:3(9,11,15)-OH(13)/21:0); PA(18:3(9,11,15)-OH(13)/22:0); PA(18:3(9,11,15)-OH(13)/22:1(13Z)); PA(18:3(9,11,15)-OH(13)/22:2(13Z,16Z)); PA(18:3(9,11,15)-OH(13)/22:4(7Z,10Z,13Z,16Z)); PA(18:3(9,11,15)-OH(13)/22:5(4Z,7Z,10Z,13Z,16Z)); PA(18:3(9,11,15)-OH(13)/22:5(7Z,10Z,13Z,16Z,19Z)); PA(18:3(9,11,15)-OH(13)/22:6(4Z,7Z,10Z,13Z,16Z,19Z)); PA(18:3(9,11,15)-OH(13)/24:0); PA(18:3(9,11,15)-OH(13)/24:1(15Z)); PA(18:3(9,11,15)-OH(13)/2:0); PA(18:3(9,11,15)-OH(13)/8:0); PA(18:3(9,11,15)-OH(13)/a-13:0); PA(18:3(9,11,15)-OH(13)/a-15:0); PA(18:3(9,11,15)-OH(13)/a-17:0); PA(18:3(9,11,15)-OH(13)/a-21:0); PA(18:3(9,11,15)-OH(13)/a-25:0); PA(18:3(9,11,15)-OH(13)/i-12:0); PA(18:3(9,11,15)-OH(13)/i-13:0); PA(18:3(9,11,15)-OH(13)/i-14:0); PA(18:3(9,11,15)-OH(13)/i-15:0); PA(18:3(9,11,15)-OH(13)/i-16:0); PA(18:3(9,11,15)-OH(13)/i-17:0); PA(18:3(9,11,15)-OH(13)/i-18:0); PA(18:3(9,11,15)-OH(13)/i-19:0); PA(18:3(9,11,15)-OH(13)/i-20:0); PA(18:3(9,11,15)-OH(13)/i-21:0); PA(18:3(9,11,15)-OH(13)/i-22:0); PA(18:3(9,11,15)-OH(13)/i-24:0); PA(18:3(9,11,15)-OH(13)/P-16:0); PA(18:3(9Z,12Z,15Z)/14:0); PA(18:3(9Z,12Z,15Z)/14:1(9Z)); PA(18:3(9Z,12Z,15Z)/15:0); PA(18:3(9Z,12Z,15Z)/16:0); PA(18:3(9Z,12Z,15Z)/16:1(9Z)); PA(18:3(9Z,12Z,15Z)/18:0); PA(18:3(9Z,12Z,15Z)/18:1(11Z)); PA(18:3(9Z,12Z,15Z)/18:1(12Z)-2OH(9,10)); PA(18:3(9Z,12Z,15Z)/18:1(12Z)-O(9S,10R)); PA(18:3(9Z,12Z,15Z)/18:1(9Z)); PA(18:3(9Z,12Z,15Z)/18:1(9Z)-O(12,13)); PA(18:3(9Z,12Z,15Z)/18:2(10E,12Z)+=O(9)); PA(18:3(9Z,12Z,15Z)/18:2(9Z,11E)+=O(13)); PA(18:3(9Z,12Z,15Z)/18:2(9Z,12Z)); PA(18:3(9Z,12Z,15Z)/18:3(10,12,15)-OH(9)); PA(18:3(9Z,12Z,15Z)/18:3(6Z,9Z,12Z)); PA(18:3(9Z,12Z,15Z)/18:3(9,11,15)-OH(13)); PA(18:3(9Z,12Z,15Z)/18:3(9Z,12Z,15Z)); PA(18:3(9Z,12Z,15Z)/18:4(6Z,9Z,12Z,15Z)); PA(18:3(9Z,12Z,15Z)/20:0); PA(18:3(9Z,12Z,15Z)/20:1(11Z)); PA(18:3(9Z,12Z,15Z)/20:2(11Z,14Z)); PA(18:3(9Z,12Z,15Z)/20:3(5Z,11Z,14Z)-O(8,9)); PA(18:3(9Z,12Z,15Z)/20:3(5Z,8Z,11Z)); PA(18:3(9Z,12Z,15Z)/20:3(5Z,8Z,11Z)-O(14R,15S)); PA(18:3(9Z,12Z,15Z)/20:3(5Z,8Z,14Z)-O(11S,12R)); PA(18:3(9Z,12Z,15Z)/20:3(6,8,11)-OH(5)); PA(18:3(9Z,12Z,15Z)/20:3(8Z,11Z,14Z)); PA(18:3(9Z,12Z,15Z)/20:3(8Z,11Z,14Z)-2OH(5,6)); PA(18:3(9Z,12Z,15Z)/20:3(8Z,11Z,14Z)-O(5,6)); PA(18:3(9Z,12Z,15Z)/20:4(5E,8Z,12Z,14Z)-OH(11R)); PA(18:3(9Z,12Z,15Z)/20:4(5Z,7E,11Z,14Z)-OH(9)); PA(18:3(9Z,12Z,15Z)/20:4(5Z,8Z,10E,14Z)-OH(12S)); PA(18:3(9Z,12Z,15Z)/20:4(5Z,8Z,11Z,13E)+=O(15)); PA(18:3(9Z,12Z,15Z)/20:4(5Z,8Z,11Z,13E)-OH(15S)); PA(18:3(9Z,12Z,15Z)/20:4(5Z,8Z,11Z,14Z)); PA(18:3(9Z,12Z,15Z)/20:4(5Z,8Z,11Z,14Z)-OH(16R)); PA(18:3(9Z,12Z,15Z)/20:4(5Z,8Z,11Z,14Z)-OH(17)); PA(18:3(9Z,12Z,15Z)/20:4(5Z,8Z,11Z,14Z)-OH(18R)); PA(18:3(9Z,12Z,15Z)/20:4(5Z,8Z,11Z,14Z)-OH(19S)); PA(18:3(9Z,12Z,15Z)/20:4(5Z,8Z,11Z,14Z)-OH(20)); PA(18:3(9Z,12Z,15Z)/20:4(6E,8Z,11Z,13E)-2OH(5S,15S)); PA(18:3(9Z,12Z,15Z)/20:4(6E,8Z,11Z,14Z)+=O(5)); PA(18:3(9Z,12Z,15Z)/20:4(6E,8Z,11Z,14Z)-OH(5S)); PA(18:3(9Z,12Z,15Z)/20:4(6Z,8E,10E,14Z)-2OH(5S,12R)); PA(18:3(9Z,12Z,15Z)/20:4(7E,9E,11Z,13E)-3OH(5S,6R,15S)); PA(18:3(9Z,12Z,15Z)/20:4(8Z,11Z,14Z,17Z)); PA(18:3(9Z,12Z,15Z)/20:4(8Z,11Z,14Z,17Z)-2OH(5S,6R)); PA(18:3(9Z,12Z,15Z)/20:5(5Z,8Z,10E,14Z,17Z)-OH(12)); PA(18:3(9Z,12Z,15Z)/20:5(5Z,8Z,11Z,14Z,16E)-OH(18)); PA(18:3(9Z,12Z,15Z)/20:5(5Z,8Z,11Z,14Z,16E)-OH(18R)); PA(18:3(9Z,12Z,15Z)/20:5(5Z,8Z,11Z,14Z,17Z)); PA(18:3(9Z,12Z,15Z)/20:5(6E,8Z,11Z,14Z,17Z)-OH(5)); PA(18:3(9Z,12Z,15Z)/20:5(7Z,9Z,11E,13E,17Z)-3OH(5,6,15)); PA(18:3(9Z,12Z,15Z)/22:0); PA(18:3(9Z,12Z,15Z)/22:1(13Z)); PA(18:3(9Z,12Z,15Z)/22:2(13Z,16Z)); PA(18:3(9Z,12Z,15Z)/22:4(7Z,10Z,13Z,16Z)); PA(18:3(9Z,12Z,15Z)/22:5(4Z,7Z,10Z,13Z,16Z)); PA(18:3(9Z,12Z,15Z)/22:5(4Z,7Z,10Z,13Z,19Z)-O(16,17)); PA(18:3(9Z,12Z,15Z)/22:5(7Z,10Z,13Z,16Z,19Z)); PA(18:3(9Z,12Z,15Z)/22:6(4Z,7Z,10Z,12E,16Z,19Z)-OH(14)); PA(18:3(9Z,12Z,15Z)/22:6(4Z,7Z,10Z,13E,15E,19Z)-OH(17)); PA(18:3(9Z,12Z,15Z)/22:6(4Z,7Z,10Z,13Z,16Z,19Z)); PA(18:3(9Z,12Z,15Z)/22:6(4Z,7Z,11E,13Z,15E,19Z)-2OH(10S,17)); PA(18:3(9Z,12Z,15Z)/22:6(4Z,8Z,10Z,13Z,16Z,19Z)-OH(7)); PA(18:3(9Z,12Z,15Z)/22:6(5Z,7Z,10Z,13Z,16Z,19Z)-OH(4)); PA(18:3(9Z,12Z,15Z)/22:6(5Z,8E,10Z,13Z,15E,19Z)-2OH(7S, 17S)); PA(18:3(9Z,12Z,15Z)/24:0); PA(18:3(9Z,12Z,15Z)/24:1(15Z)); PA(18:3(9Z,12Z,15Z)/5-iso PGF2VI); PA(18:3(9Z,12Z,15Z)/6 keto-PGF1alpha); PA(18:3(9Z,12Z,15Z)/LTE4); PA(18:3(9Z,12Z,15Z)/PGD1); PA(18:3(9Z,12Z,15Z)/PGD2); PA(18:3(9Z,12Z,15Z)/PGE1); PA(18:3(9Z,12Z,15Z)/PGE2); PA(18:3(9Z,12Z,15Z)/PGF1alpha); PA(18:3(9Z,12Z,15Z)/PGF2alpha); PA(18:3(9Z,12Z,15Z)/PGJ2); PA(18:3(9Z,12Z,15Z)/TXB2); PA(18:4(6Z,9Z,12Z,15Z)/14:0); PA(18:4(6Z,9Z,12Z,15Z)/14:1(9Z)); PA(18:4(6Z,9Z,12Z,15Z)/15:0); PA(18:4(6Z,9Z,12Z,15Z)/16:0); PA(18:4(6Z,9Z,12Z,15Z)/16:1(9Z)); PA(18:4(6Z,9Z,12Z,15Z)/18:0); PA(18:4(6Z,9Z,12Z,15Z)/18:1(11Z)); PA(18:4(6Z,9Z,12Z,15Z)/18:1(12Z)-2OH(9,10)); PA(18:4(6Z,9Z,12Z,15Z)/18:1(12Z)-O(9S,10R)); PA(18:4(6Z,9Z,12Z,15Z)/18:1(9Z)); PA(18:4(6Z,9Z,12Z,15Z)/18:1(9Z)-O(12,13)); PA(18:4(6Z,9Z,12Z,15Z)/18:2(10E,12Z)+=O(9)); PA(18:4(6Z,9Z,12Z,15Z)/18:2(9Z,11E)+=O(13)); PA(18:4(6Z,9Z,12Z,15Z)/18:2(9Z,12Z)); PA(18:4(6Z,9Z,12Z,15Z)/18:3(10,12,15)-OH(9)); PA(18:4(6Z,9Z,12Z,15Z)/18:3(6Z,9Z,12Z)); PA(18:4(6Z,9Z,12Z,15Z)/18:3(9,11,15)-OH(13)); PA(18:4(6Z,9Z,12Z,15Z)/18:3(9Z,12Z,15Z)); PA(18:4(6Z,9Z,12Z,15Z)/18:4(6Z,9Z,12Z,15Z)); PA(18:4(6Z,9Z,12Z,15Z)/20:0); PA(18:4(6Z,9Z,12Z,15Z)/20:1(11Z)); PA(18:4(6Z,9Z,12Z,15Z)/20:2(11Z,14Z)); PA(18:4(6Z,9Z,12Z,15Z)/20:3(5Z,11Z,14Z)-O(8,9)); PA(18:4(6Z,9Z,12Z,15Z)/20:3(5Z,8Z,11Z)); PA(18:4(6Z,9Z,12Z,15Z)/20:3(5Z,8Z,11Z)-O(14R,15S)); PA(18:4(6Z,9Z,12Z,15Z)/20:3(5Z,8Z,14Z)-O(11S,12R)); PA(18:4(6Z,9Z,12Z,15Z)/20:3(6,8,11)-OH(5)); PA(18:4(6Z,9Z,12Z,15Z)/20:3(8Z,11Z,14Z)); PA(18:4(6Z,9Z,12Z,15Z)/20:3(8Z,11Z,14Z)-2OH(5,6)); PA(18:4(6Z,9Z,12Z,15Z)/20:3(8Z,11Z,14Z)-O(5,6)); PA(18:4(6Z,9Z,12Z,15Z)/20:4(5E,8Z,12Z,14Z)-OH(11R)); PA(18:4(6Z,9Z,12Z,15Z)/20:4(5Z,7E,11Z,14Z)-OH(9)); PA(18:4(6Z,9Z,12Z,15Z)/20:4(5Z,8Z,10E,14Z)-OH(12S)); PA(18:4(6Z,9Z,12Z,15Z)/20:4(5Z,8Z,11Z,13E)+=O(15)); PA(18:4(6Z,9Z,12Z,15Z)/20:4(5Z,8Z,11Z,13E)-OH(15S)); PA(18:4(6Z,9Z,12Z,15Z)/20:4(5Z,8Z,11Z,14Z)); PA(18:4(6Z,9Z,12Z,15Z)/20:4(5Z,8Z,11Z,14Z)-OH(16R)); PA(18:4(6Z,9Z,12Z,15Z)/20:4(5Z,8Z,11Z,14Z)-OH(17)); PA(18:4(6Z,9Z,12Z,15Z)/20:4(5Z,8Z,11Z,14Z)-OH(18R)); PA(18:4(6Z,9Z,12Z,15Z)/20:4(5Z,8Z,11Z,14Z)-OH(19S)); PA(18:4(6Z,9Z,12Z,15Z)/20:4(5Z,8Z,11Z,14Z)-OH(20)); PA(18:4(6Z,9Z,12Z,15Z)/20:4(6E,8Z,11Z,13E)-2OH(5S,15S)); PA(18:4(6Z,9Z,12Z,15Z)/20:4(6E,8Z,11Z,14Z)+=O(5)); PA(18:4(6Z,9Z,12Z,15Z)/20:4(6E,8Z,11Z,14Z)-OH(5S)); PA(18:4(6Z,9Z,12Z,15Z)/20:4(6Z,8E,10E,14Z)-2OH(5S,12R)); PA(18:4(6Z,9Z,12Z,15Z)/20:4(7E,9E,11Z,13E)-3OH(5S,6R,15S)); PA(18:4(6Z,9Z,12Z,15Z)/20:4(8Z,11Z,14Z,17Z)); PA(18:4(6Z,9Z,12Z,15Z)/20:4(8Z,11Z,14Z,17Z)-2OH(5S,6R)); PA(18:4(6Z,9Z,12Z,15Z)/20:5(5Z,8Z,10E,14Z,17Z)-OH(12)); PA(18:4(6Z,9Z,12Z,15Z)/20:5(5Z,8Z,11Z,14Z,16E)-OH(18)); PA(18:4(6Z,9Z,12Z,15Z)/20:5(5Z,8Z,11Z,14Z,16E)-OH(18R)); PA(18:4(6Z,9Z,12Z,15Z)/20:5(5Z,8Z,11Z,14Z,17Z)); PA(18:4(6Z,9Z,12Z,15Z)/20:5(6E,8Z,11Z,14Z,17Z)-OH(5)); PA(18:4(6Z,9Z,12Z,15Z)/20:5(7Z,9Z,11E,13E,17Z)-3OH(5,6,15)); PA(18:4(6Z,9Z,12Z,15Z)/22:0); PA(18:4(6Z,9Z,12Z,15Z)/22:1(13Z)); PA(18:4(6Z,9Z,12Z,15Z)/22:2(13Z,16Z)); PA(18:4(6Z,9Z,12Z,15Z)/22:4(7Z,10Z,13Z,16Z)); PA(18:4(6Z,9Z,12Z,15Z)/22:5(4Z,7Z,10Z,13Z,16Z)); PA(18:4(6Z,9Z,12Z,15Z)/22:5(4Z,7Z,10Z,13Z,19Z)-O(16,17)); PA(18:4(6Z,9Z,12Z,15Z)/22:5(7Z,10Z,13Z,16Z,19Z)); PA(18:4(6Z,9Z,12Z,15Z)/22:6(4Z,7Z,10Z,12E,16Z,19Z)-OH(14)); PA(18:4(6Z,9Z,12Z,15Z)/22:6(4Z,7Z,10Z,13E,15E,19Z)-OH(17)); PA(18:4(6Z,9Z,12Z,15Z)/22:6(4Z,7Z,10Z,13Z,16Z,19Z)); PA(18:4(6Z,9Z,12Z,15Z)/22:6(4Z,7Z,11E,13Z,15E,19Z)-2OH(10S,17)); PA(18:4(6Z,9Z,12Z,15Z)/22:6(4Z,8Z,10Z,13Z,16Z,19Z)-OH(7)); PA(18:4(6Z,9Z,12Z,15Z)/22:6(5Z,7Z,10Z,13Z,16Z,19Z)-OH(4)); PA(18:4(6Z,9Z,12Z,15Z)/22:6(5Z,8E,10Z,13Z,15E,19Z)-2OH(7S, 17S)); PA(18:4(6Z,9Z,12Z,15Z)/24:0); PA(18:4(6Z,9Z,12Z,15Z)/24:1(15Z)); PA(18:4(6Z,9Z,12Z,15Z)/5-iso PGF2VI); PA(18:4(6Z,9Z,12Z,15Z)/6 keto-PGF1alpha); PA(18:4(6Z,9Z,12Z,15Z)/LTE4); PA(18:4(6Z,9Z,12Z,15Z)/PGD1); PA(18:4(6Z,9Z,12Z,15Z)/PGD2); PA(18:4(6Z,9Z,12Z,15Z)/PGE1); PA(18:4(6Z,9Z,12Z,15Z)/PGE2); PA(18:4(6Z,9Z,12Z,15Z)/PGF1alpha); PA(18:4(6Z,9Z,12Z,15Z)/PGF2alpha); PA(18:4(6Z,9Z,12Z,15Z)/PGJ2); PA(18:4(6Z,9Z,12Z,15Z)/TXB2); PA(19:0/18:1(12Z)-2OH(9,10)); PA(19:0/18:1(12Z)-O(9S,10R)); PA(19:0/18:1(9Z)-O(12,13)); PA(19:0/18:2(10E,12Z)+=O(9)); PA(19:0/18:2(9Z,11E)+=O(13)); PA(19:0/18:3(10,12,15)-OH(9)); PA(19:0/18:3(9,11,15)-OH(13)); PA(19:0/19:0); PA(19:0/20:0); PA(19:0/20:3(5Z,11Z,14Z)-O(8,9)); PA(19:0/20:3(5Z,8Z,11Z)-O(14R,15S)); PA(19:0/20:3(5Z,8Z,14Z)-O(11S,12R)); PA(19:0/20:3(6,8,11)-OH(5)); PA(19:0/20:3(8Z,11Z,14Z)-2OH(5,6)); PA(19:0/20:3(8Z,11Z,14Z)-O(5,6)); PA(19:0/20:4(5E,8Z,12Z,14Z)-OH(11R)); PA(19:0/20:4(5Z,7E,11Z,14Z)-OH(9)); PA(19:0/20:4(5Z,8Z,10E,14Z)-OH(12S)); PA(19:0/20:4(5Z,8Z,11Z,13E)+=O(15)); PA(19:0/20:4(5Z,8Z,11Z,13E)-OH(15S)); PA(19:0/20:4(5Z,8Z,11Z,14Z)-OH(16R)); PA(19:0/20:4(5Z,8Z,11Z,14Z)-OH(17)); PA(19:0/20:4(5Z,8Z,11Z,14Z)-OH(18R)); PA(19:0/20:4(5Z,8Z,11Z,14Z)-OH(19S)); PA(19:0/20:4(5Z,8Z,11Z,14Z)-OH(20)); PA(19:0/20:4(6E,8Z,11Z,13E)-2OH(5S,15S)); PA(19:0/20:4(6E,8Z,11Z,14Z)+=O(5)); PA(19:0/20:4(6E,8Z,11Z,14Z)-OH(5S)); PA(19:0/20:4(6Z,8E,10E,14Z)-2OH(5S,12R)); PA(19:0/20:4(7E,9E,11Z,13E)-3OH(5S,6R,15S)); PA(19:0/20:4(8Z,11Z,14Z,17Z)-2OH(5S,6R)); PA(19:0/20:5(5Z,8Z,10E,14Z,17Z)-OH(12)); PA(19:0/20:5(5Z,8Z,11Z,14Z,16E)-OH(18)); PA(19:0/20:5(5Z,8Z,11Z,14Z,16E)-OH(18R)); PA(19:0/20:5(6E,8Z,11Z,14Z,17Z)-OH(5)); PA(19:0/20:5(7Z,9Z,11E,13E,17Z)-3OH(5,6,15)); PA(19:0/21:0); PA(19:0/22:0); PA(19:0/22:5(4Z,7Z,10Z,13Z,19Z)-O(16,17)); PA(19:0/22:6(4Z,7Z,10Z,12E,16Z,19Z)-OH(14)); PA(19:0/22:6(4Z,7Z,10Z,13E,15E,19Z)-OH(17)); PA(19:0/22:6(4Z,7Z,11E,13Z,15E,19Z)-2OH(10S,17)); PA(19:0/22:6(4Z,8Z,10Z,13Z,16Z,19Z)-OH(7)); PA(19:0/22:6(5Z,7Z,10Z,13Z,16Z,19Z)-OH(4)); PA(19:0/22:6(5Z,8E,10Z,13Z,15E,19Z)-2OH(7S, 17S)); PA(19:0/5-iso PGF2VI); PA(19:0/6 keto-PGF1alpha); PA(19:0/a-21:0); PA(19:0/a-25:0); PA(19:0/i-20:0); PA(19:0/i-21:0); PA(19:0/i-22:0); PA(19:0/i-24:0); PA(19:0/LTE4); PA(19:0/PGD1); PA(19:0/PGD2); PA(19:0/PGE1); PA(19:0/PGE2); PA(19:0/PGF1alpha); PA(19:0/PGF2alpha); PA(19:0/PGJ2); PA(19:0/TXB2); PA(19:2(10Z,13Z)/18:1(12Z)-2OH(9,10)); PA(19:2(10Z,13Z)/18:1(12Z)-O(9S,10R)); PA(19:2(10Z,13Z)/18:1(9Z)-O(12,13)); PA(19:2(10Z,13Z)/18:2(10E,12Z)+=O(9)); PA(19:2(10Z,13Z)/18:2(9Z,11E)+=O(13)); PA(19:2(10Z,13Z)/18:3(10,12,15)-OH(9)); PA(19:2(10Z,13Z)/18:3(9,11,15)-OH(13)); PA(19:2(10Z,13Z)/20:3(5Z,11Z,14Z)-O(8,9)); PA(19:2(10Z,13Z)/20:3(5Z,8Z,11Z)-O(14R,15S)); PA(19:2(10Z,13Z)/20:3(5Z,8Z,14Z)-O(11S,12R)); PA(19:2(10Z,13Z)/20:3(6,8,11)-OH(5)); PA(19:2(10Z,13Z)/20:3(8Z,11Z,14Z)-2OH(5,6)); PA(19:2(10Z,13Z)/20:3(8Z,11Z,14Z)-O(5,6)); PA(19:2(10Z,13Z)/20:4(5E,8Z,12Z,14Z)-OH(11R)); PA(19:2(10Z,13Z)/20:4(5Z,7E,11Z,14Z)-OH(9)); PA(19:2(10Z,13Z)/20:4(5Z,8Z,10E,14Z)-OH(12S)); PA(19:2(10Z,13Z)/20:4(5Z,8Z,11Z,13E)+=O(15)); PA(19:2(10Z,13Z)/20:4(5Z,8Z,11Z,13E)-OH(15S)); PA(19:2(10Z,13Z)/20:4(5Z,8Z,11Z,14Z)-OH(16R)); PA(19:2(10Z,13Z)/20:4(5Z,8Z,11Z,14Z)-OH(17)); PA(19:2(10Z,13Z)/20:4(5Z,8Z,11Z,14Z)-OH(18R)); PA(19:2(10Z,13Z)/20:4(5Z,8Z,11Z,14Z)-OH(19S)); PA(19:2(10Z,13Z)/20:4(5Z,8Z,11Z,14Z)-OH(20)); PA(19:2(10Z,13Z)/20:4(6E,8Z,11Z,13E)-2OH(5S,15S)); PA(19:2(10Z,13Z)/20:4(6E,8Z,11Z,14Z)+=O(5)); PA(19:2(10Z,13Z)/20:4(6E,8Z,11Z,14Z)-OH(5S)); PA(19:2(10Z,13Z)/20:4(6Z,8E,10E,14Z)-2OH(5S,12R)); PA(19:2(10Z,13Z)/20:4(7E,9E,11Z,13E)-3OH(5S,6R,15S)); PA(19:2(10Z,13Z)/20:4(8Z,11Z,14Z,17Z)-2OH(5S,6R)); PA(19:2(10Z,13Z)/20:5(5Z,8Z,10E,14Z,17Z)-OH(12)); PA(19:2(10Z,13Z)/20:5(5Z,8Z,11Z,14Z,16E)-OH(18)); PA(19:2(10Z,13Z)/20:5(5Z,8Z,11Z,14Z,16E)-OH(18R)); PA(19:2(10Z,13Z)/20:5(6E,8Z,11Z,14Z,17Z)-OH(5)); PA(19:2(10Z,13Z)/20:5(7Z,9Z,11E,13E,17Z)-3OH(5,6,15)); PA(19:2(10Z,13Z)/22:5(4Z,7Z,10Z,13Z,19Z)-O(16,17)); PA(19:2(10Z,13Z)/22:6(4Z,7Z,10Z,12E,16Z,19Z)-OH(14)); PA(19:2(10Z,13Z)/22:6(4Z,7Z,10Z,13E,15E,19Z)-OH(17)); PA(19:2(10Z,13Z)/22:6(4Z,7Z,11E,13Z,15E,19Z)-2OH(10S,17)); PA(19:2(10Z,13Z)/22:6(4Z,8Z,10Z,13Z,16Z,19Z)-OH(7)); PA(19:2(10Z,13Z)/22:6(5Z,7Z,10Z,13Z,16Z,19Z)-OH(4)); PA(19:2(10Z,13Z)/22:6(5Z,8E,10Z,13Z,15E,19Z)-2OH(7S, 17S)); PA(19:2(10Z,13Z)/5-iso PGF2VI); PA(19:2(10Z,13Z)/6 keto-PGF1alpha); PA(19:2(10Z,13Z)/LTE4); PA(19:2(10Z,13Z)/PGD1); PA(19:2(10Z,13Z)/PGD2); PA(19:2(10Z,13Z)/PGE1); PA(19:2(10Z,13Z)/PGE2); PA(19:2(10Z,13Z)/PGF1alpha); PA(19:2(10Z,13Z)/PGF2alpha); PA(19:2(10Z,13Z)/PGJ2); PA(19:2(10Z,13Z)/TXB2); PA(20:0/10:0); PA(20:0/12:0); PA(20:0/13:0); PA(20:0/14:0); PA(20:0/14:1(9Z)); PA(20:0/15:0); PA(20:0/16:0); PA(20:0/16:1(9Z)); PA(20:0/17:0); PA(20:0/18:0); PA(20:0/18:1(11Z)); PA(20:0/18:1(12Z)-2OH(9,10)); PA(20:0/18:1(12Z)-O(9S,10R)); PA(20:0/18:1(9Z)); PA(20:0/18:1(9Z)-O(12,13)); PA(20:0/18:2(10E,12Z)+=O(9)); PA(20:0/18:2(9Z,11E)+=O(13)); PA(20:0/18:2(9Z,12Z)); PA(20:0/18:3(10,12,15)-OH(9)); PA(20:0/18:3(6Z,9Z,12Z)); PA(20:0/18:3(9,11,15)-OH(13)); PA(20:0/18:3(9Z,12Z,15Z)); PA(20:0/18:4(6Z,9Z,12Z,15Z)); PA(20:0/19:0); PA(20:0/20:0); PA(20:0/20:1(11Z)); PA(20:0/20:2(11Z,14Z)); PA(20:0/20:3(5Z,11Z,14Z)-O(8,9)); PA(20:0/20:3(5Z,8Z,11Z)); PA(20:0/20:3(5Z,8Z,11Z)-O(14R,15S)); PA(20:0/20:3(5Z,8Z,14Z)-O(11S,12R)); PA(20:0/20:3(6,8,11)-OH(5)); PA(20:0/20:3(8Z,11Z,14Z)); PA(20:0/20:3(8Z,11Z,14Z)-2OH(5,6)); PA(20:0/20:3(8Z,11Z,14Z)-O(5,6)); PA(20:0/20:4(5E,8Z,12Z,14Z)-OH(11R)); PA(20:0/20:4(5Z,7E,11Z,14Z)-OH(9)); PA(20:0/20:4(5Z,8Z,10E,14Z)-OH(12S)); PA(20:0/20:4(5Z,8Z,11Z,13E)+=O(15)); PA(20:0/20:4(5Z,8Z,11Z,13E)-OH(15S)); PA(20:0/20:4(5Z,8Z,11Z,14Z)); PA(20:0/20:4(5Z,8Z,11Z,14Z)-OH(16R)); PA(20:0/20:4(5Z,8Z,11Z,14Z)-OH(17)); PA(20:0/20:4(5Z,8Z,11Z,14Z)-OH(18R)); PA(20:0/20:4(5Z,8Z,11Z,14Z)-OH(19S)); PA(20:0/20:4(5Z,8Z,11Z,14Z)-OH(20)); PA(20:0/20:4(6E,8Z,11Z,13E)-2OH(5S,15S)); PA(20:0/20:4(6E,8Z,11Z,14Z)+=O(5)); PA(20:0/20:4(6E,8Z,11Z,14Z)-OH(5S)); PA(20:0/20:4(6Z,8E,10E,14Z)-2OH(5S,12R)); PA(20:0/20:4(7E,9E,11Z,13E)-3OH(5S,6R,15S)); PA(20:0/20:4(8Z,11Z,14Z,17Z)); PA(20:0/20:4(8Z,11Z,14Z,17Z)-2OH(5S,6R)); PA(20:0/20:5(5Z,8Z,10E,14Z,17Z)-OH(12)); PA(20:0/20:5(5Z,8Z,11Z,14Z,16E)-OH(18)); PA(20:0/20:5(5Z,8Z,11Z,14Z,16E)-OH(18R)); PA(20:0/20:5(5Z,8Z,11Z,14Z,17Z)); PA(20:0/20:5(6E,8Z,11Z,14Z,17Z)-OH(5)); PA(20:0/20:5(7Z,9Z,11E,13E,17Z)-3OH(5,6,15)); PA(20:0/21:0); PA(20:0/22:0); PA(20:0/22:1(13Z)); PA(20:0/22:2(13Z,16Z)); PA(20:0/22:4(7Z,10Z,13Z,16Z)); PA(20:0/22:5(4Z,7Z,10Z,13Z,16Z)); PA(20:0/22:5(4Z,7Z,10Z,13Z,19Z)-O(16,17)); PA(20:0/22:5(7Z,10Z,13Z,16Z,19Z)); PA(20:0/22:6(4Z,7Z,10Z,12E,16Z,19Z)-OH(14)); PA(20:0/22:6(4Z,7Z,10Z,13E,15E,19Z)-OH(17)); PA(20:0/22:6(4Z,7Z,10Z,13Z,16Z,19Z)); PA(20:0/22:6(4Z,7Z,11E,13Z,15E,19Z)-2OH(10S,17)); PA(20:0/22:6(4Z,8Z,10Z,13Z,16Z,19Z)-OH(7)); PA(20:0/22:6(5Z,7Z,10Z,13Z,16Z,19Z)-OH(4)); PA(20:0/22:6(5Z,8E,10Z,13Z,15E,19Z)-2OH(7S, 17S)); PA(20:0/24:0); PA(20:0/24:1(15Z)); PA(20:0/5-iso PGF2VI); PA(20:0/6 keto-PGF1alpha); PA(20:0/8:0); PA(20:0/a-13:0); PA(20:0/a-15:0); PA(20:0/a-17:0); PA(20:0/a-21:0); PA(20:0/a-25:0); PA(20:0/i-12:0); PA(20:0/i-13:0); PA(20:0/i-14:0); PA(20:0/i-15:0); PA(20:0/i-16:0); PA(20:0/i-17:0); PA(20:0/i-18:0); PA(20:0/i-19:0); PA(20:0/i-20:0); PA(20:0/i-21:0); PA(20:0/i-22:0); PA(20:0/i-24:0); PA(20:0/LTE4); PA(20:0/PGD1); PA(20:0/PGD2); PA(20:0/PGE1); PA(20:0/PGE2); PA(20:0/PGF1alpha); PA(20:0/PGF2alpha); PA(20:0/PGJ2); PA(20:0/TXB2); PA(20:1(11Z)/14:0); PA(20:1(11Z)/14:1(9Z)); PA(20:1(11Z)/15:0); PA(20:1(11Z)/16:0); PA(20:1(11Z)/16:1(9Z)); PA(20:1(11Z)/18:0); PA(20:1(11Z)/18:1(11Z)); PA(20:1(11Z)/18:1(12Z)-2OH(9,10)); PA(20:1(11Z)/18:1(12Z)-O(9S,10R)); PA(20:1(11Z)/18:1(9Z)); PA(20:1(11Z)/18:1(9Z)-O(12,13)); PA(20:1(11Z)/18:2(10E,12Z)+=O(9)); PA(20:1(11Z)/18:2(9Z,11E)+=O(13)); PA(20:1(11Z)/18:2(9Z,12Z)); PA(20:1(11Z)/18:3(10,12,15)-OH(9)); PA(20:1(11Z)/18:3(6Z,9Z,12Z)); PA(20:1(11Z)/18:3(9,11,15)-OH(13)); PA(20:1(11Z)/18:3(9Z,12Z,15Z)); PA(20:1(11Z)/18:4(6Z,9Z,12Z,15Z)); PA(20:1(11Z)/20:0); PA(20:1(11Z)/20:1(11Z)); PA(20:1(11Z)/20:2(11Z,14Z)); PA(20:1(11Z)/20:3(5Z,11Z,14Z)-O(8,9)); PA(20:1(11Z)/20:3(5Z,8Z,11Z)); PA(20:1(11Z)/20:3(5Z,8Z,11Z)-O(14R,15S)); PA(20:1(11Z)/20:3(5Z,8Z,14Z)-O(11S,12R)); PA(20:1(11Z)/20:3(6,8,11)-OH(5)); PA(20:1(11Z)/20:3(8Z,11Z,14Z)); PA(20:1(11Z)/20:3(8Z,11Z,14Z)-2OH(5,6)); PA(20:1(11Z)/20:3(8Z,11Z,14Z)-O(5,6)); PA(20:1(11Z)/20:4(5E,8Z,12Z,14Z)-OH(11R)); PA(20:1(11Z)/20:4(5Z,7E,11Z,14Z)-OH(9)); PA(20:1(11Z)/20:4(5Z,8Z,10E,14Z)-OH(12S)); PA(20:1(11Z)/20:4(5Z,8Z,11Z,13E)+=O(15)); PA(20:1(11Z)/20:4(5Z,8Z,11Z,13E)-OH(15S)); PA(20:1(11Z)/20:4(5Z,8Z,11Z,14Z)); PA(20:1(11Z)/20:4(5Z,8Z,11Z,14Z)-OH(16R)); PA(20:1(11Z)/20:4(5Z,8Z,11Z,14Z)-OH(17)); PA(20:1(11Z)/20:4(5Z,8Z,11Z,14Z)-OH(18R)); PA(20:1(11Z)/20:4(5Z,8Z,11Z,14Z)-OH(19S)); PA(20:1(11Z)/20:4(5Z,8Z,11Z,14Z)-OH(20)); PA(20:1(11Z)/20:4(6E,8Z,11Z,13E)-2OH(5S,15S)); PA(20:1(11Z)/20:4(6E,8Z,11Z,14Z)+=O(5)); PA(20:1(11Z)/20:4(6E,8Z,11Z,14Z)-OH(5S)); PA(20:1(11Z)/20:4(6Z,8E,10E,14Z)-2OH(5S,12R)); PA(20:1(11Z)/20:4(7E,9E,11Z,13E)-3OH(5S,6R,15S)); PA(20:1(11Z)/20:4(8Z,11Z,14Z,17Z)); PA(20:1(11Z)/20:4(8Z,11Z,14Z,17Z)-2OH(5S,6R)); PA(20:1(11Z)/20:5(5Z,8Z,10E,14Z,17Z)-OH(12)); PA(20:1(11Z)/20:5(5Z,8Z,11Z,14Z,16E)-OH(18)); PA(20:1(11Z)/20:5(5Z,8Z,11Z,14Z,16E)-OH(18R)); PA(20:1(11Z)/20:5(5Z,8Z,11Z,14Z,17Z)); PA(20:1(11Z)/20:5(6E,8Z,11Z,14Z,17Z)-OH(5)); PA(20:1(11Z)/20:5(7Z,9Z,11E,13E,17Z)-3OH(5,6,15)); PA(20:1(11Z)/22:0); PA(20:1(11Z)/22:1(13Z)); PA(20:1(11Z)/22:2(13Z,16Z)); PA(20:1(11Z)/22:4(7Z,10Z,13Z,16Z)); PA(20:1(11Z)/22:5(4Z,7Z,10Z,13Z,16Z)); PA(20:1(11Z)/22:5(4Z,7Z,10Z,13Z,19Z)-O(16,17)); PA(20:1(11Z)/22:5(7Z,10Z,13Z,16Z,19Z)); PA(20:1(11Z)/22:6(4Z,7Z,10Z,12E,16Z,19Z)-OH(14)); PA(20:1(11Z)/22:6(4Z,7Z,10Z,13E,15E,19Z)-OH(17)); PA(20:1(11Z)/22:6(4Z,7Z,10Z,13Z,16Z,19Z)); PA(20:1(11Z)/22:6(4Z,7Z,11E,13Z,15E,19Z)-2OH(10S,17)); PA(20:1(11Z)/22:6(4Z,8Z,10Z,13Z,16Z,19Z)-OH(7)); PA(20:1(11Z)/22:6(5Z,7Z,10Z,13Z,16Z,19Z)-OH(4)); PA(20:1(11Z)/22:6(5Z,8E,10Z,13Z,15E,19Z)-2OH(7S, 17S)); PA(20:1(11Z)/24:0); PA(20:1(11Z)/24:1(15Z)); PA(20:1(11Z)/5-iso PGF2VI); PA(20:1(11Z)/6 keto-PGF1alpha); PA(20:1(11Z)/LTE4); PA(20:1(11Z)/PGD1); PA(20:1(11Z)/PGD2); PA(20:1(11Z)/PGE1); PA(20:1(11Z)/PGE2); PA(20:1(11Z)/PGF1alpha); PA(20:1(11Z)/PGF2alpha); PA(20:1(11Z)/PGJ2); PA(20:1(11Z)/TXB2); PA(20:2(11Z,14Z)/14:0); PA(20:2(11Z,14Z)/14:1(9Z)); PA(20:2(11Z,14Z)/15:0); PA(20:2(11Z,14Z)/16:0); PA(20:2(11Z,14Z)/16:1(9Z)); PA(20:2(11Z,14Z)/18:0); PA(20:2(11Z,14Z)/18:1(11Z)); PA(20:2(11Z,14Z)/18:1(12Z)-2OH(9,10)); PA(20:2(11Z,14Z)/18:1(12Z)-O(9S,10R)); PA(20:2(11Z,14Z)/18:1(9Z)); PA(20:2(11Z,14Z)/18:1(9Z)-O(12,13)); PA(20:2(11Z,14Z)/18:2(10E,12Z)+=O(9)); PA(20:2(11Z,14Z)/18:2(9Z,11E)+=O(13)); PA(20:2(11Z,14Z)/18:2(9Z,12Z)); PA(20:2(11Z,14Z)/18:3(10,12,15)-OH(9)); PA(20:2(11Z,14Z)/18:3(6Z,9Z,12Z)); PA(20:2(11Z,14Z)/18:3(9,11,15)-OH(13)); PA(20:2(11Z,14Z)/18:3(9Z,12Z,15Z)); PA(20:2(11Z,14Z)/18:4(6Z,9Z,12Z,15Z)); PA(20:2(11Z,14Z)/20:0); PA(20:2(11Z,14Z)/20:1(11Z)); PA(20:2(11Z,14Z)/20:2(11Z,14Z)); PA(20:2(11Z,14Z)/20:3(5Z,11Z,14Z)-O(8,9)); PA(20:2(11Z,14Z)/20:3(5Z,8Z,11Z)); PA(20:2(11Z,14Z)/20:3(5Z,8Z,11Z)-O(14R,15S)); PA(20:2(11Z,14Z)/20:3(5Z,8Z,14Z)-O(11S,12R)); PA(20:2(11Z,14Z)/20:3(6,8,11)-OH(5)); PA(20:2(11Z,14Z)/20:3(8Z,11Z,14Z)); PA(20:2(11Z,14Z)/20:3(8Z,11Z,14Z)-2OH(5,6)); PA(20:2(11Z,14Z)/20:3(8Z,11Z,14Z)-O(5,6)); PA(20:2(11Z,14Z)/20:4(5E,8Z,12Z,14Z)-OH(11R)); PA(20:2(11Z,14Z)/20:4(5Z,7E,11Z,14Z)-OH(9)); PA(20:2(11Z,14Z)/20:4(5Z,8Z,10E,14Z)-OH(12S)); PA(20:2(11Z,14Z)/20:4(5Z,8Z,11Z,13E)+=O(15)); PA(20:2(11Z,14Z)/20:4(5Z,8Z,11Z,13E)-OH(15S)); PA(20:2(11Z,14Z)/20:4(5Z,8Z,11Z,14Z)); PA(20:2(11Z,14Z)/20:4(5Z,8Z,11Z,14Z)-OH(16R)); PA(20:2(11Z,14Z)/20:4(5Z,8Z,11Z,14Z)-OH(17)); PA(20:2(11Z,14Z)/20:4(5Z,8Z,11Z,14Z)-OH(18R)); PA(20:2(11Z,14Z)/20:4(5Z,8Z,11Z,14Z)-OH(19S)); PA(20:2(11Z,14Z)/20:4(5Z,8Z,11Z,14Z)-OH(20)); PA(20:2(11Z,14Z)/20:4(6E,8Z,11Z,13E)-2OH(5S,15S)); PA(20:2(11Z,14Z)/20:4(6E,8Z,11Z,14Z)+=O(5)); PA(20:2(11Z,14Z)/20:4(6E,8Z,11Z,14Z)-OH(5S)); PA(20:2(11Z,14Z)/20:4(6Z,8E,10E,14Z)-2OH(5S,12R)); PA(20:2(11Z,14Z)/20:4(7E,9E,11Z,13E)-3OH(5S,6R,15S)); PA(20:2(11Z,14Z)/20:4(8Z,11Z,14Z,17Z)); PA(20:2(11Z,14Z)/20:4(8Z,11Z,14Z,17Z)-2OH(5S,6R)); PA(20:2(11Z,14Z)/20:5(5Z,8Z,10E,14Z,17Z)-OH(12)); PA(20:2(11Z,14Z)/20:5(5Z,8Z,11Z,14Z,16E)-OH(18)); PA(20:2(11Z,14Z)/20:5(5Z,8Z,11Z,14Z,16E)-OH(18R)); PA(20:2(11Z,14Z)/20:5(5Z,8Z,11Z,14Z,17Z)); PA(20:2(11Z,14Z)/20:5(6E,8Z,11Z,14Z,17Z)-OH(5)); PA(20:2(11Z,14Z)/20:5(7Z,9Z,11E,13E,17Z)-3OH(5,6,15)); PA(20:2(11Z,14Z)/22:0); PA(20:2(11Z,14Z)/22:1(13Z)); PA(20:2(11Z,14Z)/22:2(13Z,16Z)); PA(20:2(11Z,14Z)/22:4(7Z,10Z,13Z,16Z)); PA(20:2(11Z,14Z)/22:5(4Z,7Z,10Z,13Z,16Z)); PA(20:2(11Z,14Z)/22:5(4Z,7Z,10Z,13Z,19Z)-O(16,17)); PA(20:2(11Z,14Z)/22:5(7Z,10Z,13Z,16Z,19Z)); PA(20:2(11Z,14Z)/22:6(4Z,7Z,10Z,12E,16Z,19Z)-OH(14)); PA(20:2(11Z,14Z)/22:6(4Z,7Z,10Z,13E,15E,19Z)-OH(17)); PA(20:2(11Z,14Z)/22:6(4Z,7Z,10Z,13Z,16Z,19Z)); PA(20:2(11Z,14Z)/22:6(4Z,7Z,11E,13Z,15E,19Z)-2OH(10S,17)); PA(20:2(11Z,14Z)/22:6(4Z,8Z,10Z,13Z,16Z,19Z)-OH(7)); PA(20:2(11Z,14Z)/22:6(5Z,7Z,10Z,13Z,16Z,19Z)-OH(4)); PA(20:2(11Z,14Z)/22:6(5Z,8E,10Z,13Z,15E,19Z)-2OH(7S, 17S)); PA(20:2(11Z,14Z)/24:0); PA(20:2(11Z,14Z)/24:1(15Z)); PA(20:2(11Z,14Z)/5-iso PGF2VI); PA(20:2(11Z,14Z)/6 keto-PGF1alpha); PA(20:2(11Z,14Z)/LTE4); PA(20:2(11Z,14Z)/PGD1); PA(20:2(11Z,14Z)/PGD2); PA(20:2(11Z,14Z)/PGE1); PA(20:2(11Z,14Z)/PGE2); PA(20:2(11Z,14Z)/PGF1alpha); PA(20:2(11Z,14Z)/PGF2alpha)